One subsystem of Path2Models BMID000000141214, a genome-scale metabolic model of Amoebophilus asiaticus (strain 5a2): 1 reaction and 1 gene.
The model assigns no subsystems; reactions are grouped by the KEGG pathway of their KEGG reaction, so a group may be only a fragment of its pathway. Arrows are two-way because the pipeline did not curate directions.

reaction | equation | compartment | EC | gene rule | PMID
Pyridoxal:NAD+ 4-oxidoreductase | H(+) + NADH(2-) + 4-pyridoxolactone ⇌ pyridoxal + NAD(+) | intracellular | 1.1.1.107 | MetaCyc_GKEN_112_MONOMER | -

Subsystem: Vitamin B6 metabolism